# Exopolysaccharide biosynthesis - Streptomyces sp. CFMR 7
KEGG pathway scz00543
Organism: Streptomyces sp. CFMR 7 (Prokaryotes > Bacteria > Actinomycetota > Streptomyces)
The steps and any description are KEGG's general ones. This genome's genes are matched to them by orthology.
Class: Metabolism > Glycan biosynthesis and metabolism

## Genes
ABE83_06645: glycosyl transferase [K03208]
ABE83_10745: transferase [K02851; EC 2.7.8.33, 2.7.8.35]
